A KEGG organism pathway
Organism: Rhodococcus sp. 21391 (Prokaryotes > Bacteria > Actinomycetota > Rhodococcus)
The steps and any description are KEGG's general ones. This genome's genes are matched to them by orthology.
Only part of this genome's gene assignments is listed here.

## Reaction sequence 1 (genes listed for only part of it)
(1) D-Galactose => alpha-D-Galactose. Reaction R10619.
(2) alpha-D-Galactose => alpha-D-Galactose 1-phosphate. ATP + alpha-D-Galactose <=> ADP + alpha-D-Galactose 1-phosphate (R01092, EC 2.7.1.6). Catalysed by galactokinase: galK (GO592_22335).
(3) alpha-D-Galactose 1-phosphate + UDP-glucose <=> UDP-alpha-D-galactose + D-Glucose 1-phosphate. UDP-glucose + alpha-D-Galactose 1-phosphate <=> D-Glucose 1-phosphate + UDP-alpha-D-galactose (R00955, EC 2.7.7.12). Catalysed by UDPglucose--hexose-1-phosphate uridylyltransferase: galT (GO592_22330).
(4) UDP-alpha-D-galactose <=> UDP-glucose. UDP-glucose <=> UDP-alpha-D-galactose (R00291, EC 5.1.3.2). Catalysed by UDP-glucose 4-epimerase: galE (GO592_22345).

## Further reactions
D-Galactonate => 2-Dehydro-3-deoxy-D-galactonate. D-Galactonate <=> 2-Dehydro-3-deoxy-D-galactonate + H2O (R03033, EC 4.2.1.6). Catalysed by galactonate dehydratase: dgoD (GO592_07050).
Sucrose => D-Glucose + D-Fructose. Sucrose + H2O <=> D-Fructose + D-Glucose (R00801, EC 3.2.1.20). Catalysed by alpha-glucosidase: GO592_28275.

This pathway is Galactose metabolism - Rhodococcus sp. 21391.
KEGG pathway rhzq00052
Class: Metabolism > Carbohydrate metabolism

## Modules complete in this genome
Galactose degradation, Leloir pathway, galactose => alpha-D-glucose-1P (M00632)
UDP-Gal biosynthesis, Gal => UDP-Gal (M00554)
UDP-Galf biosynthesis, UDP-Glc => UDP-Galf (M01004)
